Lactobacillus curvatus strain RI-198 (Tjmoutinho/Lactobacillus): Porphyrin and chlorophyll metabolism
Organism: Latilactobacillus curvatus
16 reactions and 5 genes.
The model file names no subsystems; reactions are grouped by the subsystem or pathway that their identifiers have in BiGG, VMH, KEGG or MetaCyc, so a group may be only a fragment of its pathway.

reaction | equation | compartment | EC | gene rule | PMID
Coproporphyrinogen:oxygen oxidoreductase(decarboxylating) | O2 + 2 H+ + CoproporphyrinogenIII <=> 2 H2O + 2 CO2 + ProtoporphyrinogenIX | cytosol | 1.3.3.3 | 28038__SBML_DOT!SBML_DOT__peg_._307 | -
cobyrinate:L-glutamine amido-ligase (ADP-forming) | 2 H2O + 2 ATP + 2 L-Glutamine + Cobyrinate <=> 2 ADP + 2 Phosphate + 2 L-Glutamate + 2 H+ + Cob(II)yrinate diamide | cytosol | 6.3.5.11 | 28038__SBML_DOT!SBML_DOT__peg_._1611 | -
L-Glutamate:tRNA(Glu) ligase (AMP-forming) | ATP + L-Glutamate + tRNA-Glu => PPi + AMP + H+ + L-Glutamyl-tRNA-Glu | cytosol | 6.1.1.17, 6.1.1.24 | 28038__SBML_DOT!SBML_DOT__peg_._1615 | -
Uroporphyrinogen-III carboxy-lyase | 4 CO2 + CoproporphyrinogenIII => 4 H+ + UroporphyrinogenIII | cytosol | 4.1.1.37 | - | -
S-Adenosyl-L-methionine:uroporphyrin-III C-methyltransferase | 2 S-Adenosyl-L-methionine + UroporphyrinogenIII => 2 S-Adenosyl-homocysteine + H+ + Precorrin 2 | cytosol | 2.1.1.107 | - | -
S-Adenosyl-L-methionine:uroporphyrin-III C-methyltransferase | NAD + Precorrin 2 => NADH + 2 H+ + Sirohydrochlorin | cytosol | 1.3.1.76 | - | -
S-Adenosyl-L-methionine:uroporphyrin-III C-methyltransferase | Sirohydrochlorin + Fe2+ => 2 H+ + Siroheme | cytosol | 4.99.1.4 | - | -
ATP:cobinamide Cobeta-adenosyltransferase | ATP + H+ + Cobinamide => Triphosphate + Adenosyl cobinamide | cytosol | 2.5.1.17 | - | -
rxn04413 | GTP + Adenosyl cobinamide => GDP + H+ + Adenosyl cobinamide phosphate | cytosol | 2.7.1.156 | - | -
Adenosyl cobinamide phosphate guanyltransferase | GTP + Adenosyl cobinamide phosphate => PPi + H+ + Adenosylcobinamide-GDP | cytosol | 2.7.7.62 | - | -
Adenosylcobalamin 5'-phosphate synthase | alpha-Ribazole + Adenosylcobinamide-GDP => H+ + GMP + Calomide | cytosol | 2.7.8.26 | - | -
Fe(II):oxygen oxidoreductase | 2 H2O + 4 fe3 => O2 + 4 H+ + 4 Fe2+ | cytosol | 1.16.3.1 | - | -
protoheme ferro-lyase (protoporphyrin-forming) | Protoporphyrin + Fe2+ <=> Heme + 2 H+ | cytosol | 4.99.1.1 | 28038__SBML_DOT!SBML_DOT__peg_._1363 or 28038__SBML_DOT!SBML_DOT__peg_._1364 | -
Nicotinate-nucleotide:dimethylbenzimidazole phospho-D-ribosyltransferase | Nicotinate ribonucleotide + Dimethylbenzimidazole => H+ + Niacin + alpha-Ribazole 5'-phosphate | cytosol | 2.4.2.21 | - | -
alpha-ribazole 5-phosphate phosphatase | H2O + alpha-Ribazole 5'-phosphate => Phosphate + alpha-Ribazole | cytosol | 3.1.3.73 | - | -
Protoporphyrinogen-IX:oxygen oxidoreductase | 6 H2O + 2 Protoporphyrin => 3 O2 + 2 ProtoporphyrinogenIX | cytosol | 1.3.3.4 | - | -

Genes: 28038__SBML_DOT!SBML_DOT__peg_._1615, 28038__SBML_DOT!SBML_DOT__peg_._307, 28038__SBML_DOT!SBML_DOT__peg_._1611, 28038__SBML_DOT!SBML_DOT__peg_._1363, 28038__SBML_DOT!SBML_DOT__peg_._1364